One subsystem of AGORA2 Streptococcus agalactiae GB00245, a genome-scale metabolic model of Streptococcus agalactiae GB00245, version 2.01: 27 reactions and 22 genes.

- Aldophosphamide + H+ + NADH <=> Alcophosphamide + NAD+ in the cytosol. alcophosphamide:NAD+ oxidoreductase, encoded by QOR44_RS07990 or SAG0320_RS116130 or SAG0320_RS116135.
- H2O + NAD+ + o-Formylbenzoic acid <=> 2 H+ + NADH + Phthalate in the cytosol. 2-carboxybenzaldehyde dehydrogenase, encoded by SAG0320_RS110225 or WP_000542452.1.
- Cyanohydrin <=> hydrogen cyanide + Ketone in the cytosol. Cyanohydrin benzaldehyde-lyase, encoded by WP_000934330.1.
- cis-3-Chloro-2-propene-1-ol + NAD+ <=> cis-3-Chloroallyl aldehyde + H+ + NADH in the cytosol. cis-3-Chloro-2-propene-1-ol:NAD+ oxidoreductase, encoded by QOR44_RS07990 or SAG0320_RS116130 or SAG0320_RS116135.
- Cyclopropylmelamine + H2O + H+ <=> N-Cyclopropylammeline + Ammonium in the cytosol. Cyromazine hydrolase, encoded by SAG0320_RS113360.
- N-Cyclopropylammeline + H2O + H+ <=> N-Cyclopropylammelide + Ammonium in the cytosol. N-Cyclopropylammeline Hydrolase, encoded by SAG0320_RS113360.
- N-Cyclopropylammelide + H2O + H+ <=> Cyanuric acid + Cyclopropylamine in the cytosol. N-Cyclopropylammelide Hydrolase, encoded by SAG0320_RS113360.
- Dichloromethane + H2O <=> 2 Hydrochloric Acid + formaldehyde in the cytosol. Dichloromethane chloride-lyase (chloride-hydrolysing), encoded by SAG0320_RS110020 or WP_000149079.1.
- formaldehyde + Mycothiol + NAD+ <=> H+ + NADH + S-Formylmycothiol in the cytosol. formaldehyde:NAD+ oxidoreductase (mycothiol-formylating), encoded by WP_000542452.1 or SAG0320_RS110225.
- 5-Deoxy-5-fluorocytidine + H2O + H+ <=> 5-Deoxy-5-fluorouridine + Ammonium in the cytosol. 5-deoxy-5-fluorocytidine aminohydrolase, encoded by SAG0320_RS115530.
- N-Formimino-L-aspartate <=> H2O + Imidazolone acetate in the cytosol. N-Formimino-L-aspartate hydroxylase, encoded by SAG0320_RS112925.
- 5-Fluorouracil + H+ + 5-Phospho-alpha-D-ribose 1-diphosphate <=> 5-Fluorouridine monophosphate + Diphosphate in the cytosol. 5-fluorouridine monophosphate:diphosphate phospho-alpha-D-ribosyl-transferase, encoded by WP_000220683.1 or SAG0320_RS115990.
- epsilon-Caprolactam + H2O <=> 6-Aminohexanoate in the cytosol. 2-Hydroxy-cyclohexan-1-one amidohydrolase, encoded by SAG0320_RS112925.
- Chloral Hydrate + H+ + NADH => Trichloroethanol + H2O + NAD+ in the cytosol. Trichloroethanol:NAD+ Oxidoreductase (EC 1.1.1.1), encoded by SAG0320_RS116135 or SAG0320_RS116130 or QOR44_RS07990. KEGG R07105.
- 2-Hydroxy-4-hydroxymethyl-benzaldehyde + H2O + NAD+ <=> 4-Hydroxymethylsalicylate + 2 H+ + NADH in the cytosol. 4-Hydroxymethylsalicylaldehyde: NAD+ Oxidoreductase, encoded by SAG0320_RS110225 or WP_000542452.1.
- 1-Hydroxy-2-naphthaldehyde + H2O + NAD+ <=> 1-Hydroxy-2-naphthoate + 2 H+ + NADH in the cytosol. 1-Hydroxy-2-naphthaldehyde: NAD+ Oxidoreductase, encoded by SAG0320_RS110225 or WP_000542452.1.
- 4-Hydroxy-5-phenyltetrahydro-1,3-oxazin-2-one + NAD+ <=> 5-Phenyl-1,3-oxazinane-2,4-dione + H+ + NADH in the cytosol. 4-hydroxy-5-phenyltetrahydro-1,3-oxazin-2-one:NAD+ oxidoreductase, encoded by QOR44_RS07990 or SAG0320_RS116135 or SAG0320_RS116130.
- ATP + Deoxy-5-methylcytidylate <=> 5-Methyldeoxycytidine diphosphate + ADP in the cytosol. ATP:5-methyldeoxycytidine-5-phosphate phosphotransferase, encoded by pyrH.
- H2O + 2-Hydroxy-3-methylbenzaldehyde + NAD+ <=> 3-Methylsalicylate + 2 H+ + NADH in the cytosol. 3-Methylsalicylaldehyde: NAD+ Oxidoreductase, encoded by SAG0320_RS110225 or WP_000542452.1.
- 1-Naphthaldehyde + H2O + NAD+ <=> alpha-Naphthoic acid + 2 H+ + NADH in the cytosol. 1-Naphthaldehyde: NAD+ Oxidoreductase, encoded by SAG0320_RS110225 or WP_000542452.1.
- 2-Naphthaldehyde + H2O + NAD+ <=> beta-Naphthoic acid + 2 H+ + NADH in the cytosol. 2-Naphthaldehyde: NAD+ Oxidoreductase, encoded by SAG0320_RS110225 or WP_000542452.1.
- 2-Phenyl-1,3-propanediol monocarbamate + NAD+ <=> 3-Carbamoyl-2-phenylpropionaldehyde + H+ + NADH in the cytosol. 2-phenyl-1,3-propanediol monocarbamate:NAD+ oxidoreductase, encoded by SAG0320_RS116135 or SAG0320_RS116130 or QOR44_RS07990.
- ATP + Streptomycin <=> ADP + Streptomycin 6-phosphate in the cytosol. ATP:streptomycin 6-phosphotransferase, encoded by WP_000909526.1 or SAG0320_RS113950.
- H2O + Triacetate lactone <=> Triacetate in the cytosol. Triacetolactone lactonohydrolase, encoded by SAG0320_RS116065.
- NAD+ + trans-3-Chloro-2-propene-1-ol <=> H+ + NADH + trans-3-Chloroallyl aldehyde in the cytosol. trans-3-Chloro-2-propene-1-ol:NAD+ oxidoreductase, encoded by SAG0320_RS116135 or SAG0320_RS116130 or QOR44_RS07990.
- 6-Thioinosine 5-monophosphate + H2O + NAD+ <=> 6-Thioxanthine 5-monophosphate + H+ + NADH in the cytosol. 6-thioinosine 5-monophosphate:NAD+ oxidoreductase, encoded by guaB.
- ATP + Viomycin <=> ADP + H+ + O-Phosphoviomycin in the cytosol. ATP:viomycin O-phosphotransferase, encoded by SAG0320_RS112445 or WP_000833762.1 or WP_000744288.1 or WP_000177410.1.

Genes: QOR44_RS07990, SAG0320_RS116130, SAG0320_RS116135, SAG0320_RS110225, WP_000542452.1, WP_000934330.1, SAG0320_RS113360, SAG0320_RS110020, WP_000149079.1, SAG0320_RS115530, SAG0320_RS112925, WP_000220683.1, SAG0320_RS115990, pyrH, WP_000909526.1, SAG0320_RS113950, SAG0320_RS116065, guaB, SAG0320_RS112445, WP_000833762.1, WP_000744288.1, WP_000177410.1

Subsystem: Xenobiotics metabolism